AGORA2 Staphylococcus aureus subsp aureus 21345: NAD metabolism
Organism: Staphylococcus aureus subsp aureus 21345
10 reactions and 8 genes.

1. NAD Kinase (NADK), EC 2.7.1.23
   ATP + NAD+ -> ADP + H+ + NADP+  (cytosol)
   Genes: SA21345_RS13240
   Rhea 18632; KEGG R00104; MetaNetX MNXR101882

2. NAD kinase (dTTP) (NADK2), EC 2.7.1.23
   dTTP + NAD+ -> dTDP + H+ + NADP+  (cytosol)
   Genes: SA21345_RS13240
   MetaNetX MNXR94325

3. Purine-Nucleoside Phosphorylase (PNP), EC 2.4.2.-, 2.4.2.1
   phosphate + N-Ribosylnicotinamide <-> H+ + Nicotinamide + alpha-D-Ribose 1-phosphate  (cytosol)
   Genes: SA21345_RS14015 or SA21345_RS11250
   KEGG R02294; MetaNetX MNXR103048

4. nicotinamidase (NNAM), EC 3.5.1.19
   H2O + Nicotinamide -> Nicotinate + Ammonium  (cytosol)
   Genes: SA21345_RS16390
   MetaNetX MNXR83458

5. NAPRTase (NAPRT), EC 2.4.2.11
   H+ + Nicotinate + 5-Phospho-alpha-D-ribose 1-diphosphate -> Nicotinate D-ribonucleotide + Diphosphate  (cytosol)
   Genes: SA21345_RS16415
   MetaNetX MNXR101910

6. Nicotinate-Nucleotide Adenylyltransferase (NNATr), EC 2.7.7.1, 2.7.7.18
   ATP + H+ + Nicotinate D-ribonucleotide -> Deamino-NAD+ + Diphosphate  (cytosol)
   Genes: 904774.3.319_4.peg
   Rhea 22863; KEGG R03005; MetaNetX MNXR101978

7. NAD synthase (nh3) (NADS1), EC 6.3.1.5, 6.3.5.1
   ATP + Deamino-NAD+ + Ammonium -> AMP + H+ + NAD+ + Diphosphate  (cytosol)
   Genes: 904774.3.2452.peg
   Rhea 21191; KEGG R00189; MetaNetX MNXR101897

8. Nicotinate-nucleotide dimethylbenzimidazole phosphoribosyltransferase (NNDMBRT), EC 2.4.2.21
   5,6-Dimethylbenzimidazole + Nicotinate D-ribonucleotide -> N1-(5-Phospho-alpha-D-ribosyl)-5,6-dimethylbenzimidazole + H+ + Nicotinate  (cytosol)
   MetaNetX MNXR3837

9. nucleotide phosphatase (NP1_r), EC 2.4.2.1
   H+ + Nicotinate + alpha-D-Ribose 1-phosphate <-> Nicotinate D-ribonucleoside + phosphate  (cytosol)
   Genes: SA21345_RS11250 or SA21345_RS14015
   MetaNetX MNXR3856

10. Nicotinate D-Ribonucleotide Phosphohydrolase (NT5C), EC 3.1.3.-, 3.1.3.5
   H2O + Nicotinate D-ribonucleotide -> Nicotinate D-ribonucleoside + phosphate  (cytosol)
   Genes: SA21345_RS06050
   Rhea 30938; KEGG R03346; MetaNetX MNXR102027

Genes: SA21345_RS13240, 904774.3.2452.peg, SA21345_RS16415, SA21345_RS16390, 904774.3.319_4.peg, SA21345_RS11250, SA21345_RS14015, SA21345_RS06050